reductive glycine pathway of autotrophic CO2 fixation in an organism or community that the file does not name
Subsystem of filtered-Reactions.tbl (DriesClose/Validation-PaRMMoSaHN), a genome-scale metabolic model of an organism or community that the file does not name. It holds 7 reactions and 6 genes.

reaction | equation | compartment | EC | gene rule | PMID
rxn00225_c0: ATP:acetate phosphotransferase | ATP + Acetate ⇌ ADP + Acetylphosphate | cytosol | 2.7.2.1 | EGBHEG_19490 | -
rxn00690_c0: Formate:tetrahydrofolate ligase (ADP-forming) | ATP + Formate + Tetrahydrofolate → Phosphate + ADP + 10-Formyltetrahydrofolate | cytosol | 6.3.4.3 | EGBHEG_22595 | -
rxn01211_c0: 5,10-Methenyltetrahydrofolate 5-hydrolase(decyclizing) | H2O + 5-10-Methenyltetrahydrofolate ⇌ H+ + 10-Formyltetrahydrofolate | cytosol | 3.5.4.9 | EGBHEG_22050 | -
rxn00907_c0: 5,10-methylenetetrahydrofolate:NADP+ oxidoreductase | NADP + 5-10-Methylenetetrahydrofolate ⇌ NADPH + 5-10-Methenyltetrahydrofolate | cytosol | 1.5.1.5 | EGBHEG_22050 | -
rxn05938_c0: pyruvate ferredoxin oxidoreductase | H+ + CO2 + Acetyl-CoA + 2 Reducedferredoxin ⇌ Pyruvate + CoA + 2 Oxidizedferredoxin | cytosol | 1.2.7.1, 1.2.7.2 | EGBHEG_00510 or EGBHEG_09725 or EGBHEG_20805 | -
rxn10951_c0: PDH2 | 2 H+ + Pyruvate + CoA + FMN → CO2 + Acetyl-CoA + FMNH2 | cytosol | 1.2.7.1, 1.2.7.2 | EGBHEG_00510 or EGBHEG_09725 or EGBHEG_20805 | -
rxn05940_c0: 2-oxobutanoate:ferredoxin 2-oxidoreductase (CoA-propionylating) | CoA + 2-Oxobutyrate + 2 Oxidizedferredoxin → H+ + CO2 + Propionyl-CoA + 2 Reducedferredoxin | cytosol | 1.2.7.1, 1.2.7.2 | EGBHEG_00510 or EGBHEG_09725 or EGBHEG_20805 | -